metacyc_16_0_correct_with_REVERSE (sthiele/pyasp): L-lysine fermentation to acetate and butanoate
Organism: an organism or community that the file does not name
3 reactions.
The model file names no subsystems; reactions are grouped by the subsystem or pathway that their identifiers have in BiGG, VMH, KEGG or MetaCyc, so a group may be only a fragment of its pathway.

- (S)-5-amino-3-oxohexanoate: C6H11NO3 + acetyl-CoA: C23H34N7O17P3S <-> L-3-aminobutyryl-CoA: C25H40N8O17P3S + acetoacetate: C4H5O3 in the CCO-CYTOSOL. R125-RXN, no gene assigned.
- L-lysine: C6H15N2O2 -> (3S)-3,6-diaminohexanoate: C6H15N2O2 in the CCO-CYTOSOL. L-Lysine 2,3-aminomutase, no gene assigned.
- (3S)-3,6-diaminohexanoate: C6H15N2O2 -> (3S,5S)-3,5-diaminohexanoate: C6H15N2O2 in the CCO-CYTOSOL. (3S)-3,6-diaminohexanoate 5,6-aminomutase, no gene assigned.